Lysine biosynthesis - Chloroflexus aurantiacus Y-400-fl
KEGG pathway chl00300
Organism: Chloroflexus aurantiacus Y-400-fl (Prokaryotes > Bacteria > Chloroflexota > Chloroflexus)
Projected from a reference pathway through KEGG orthologs, so not all of it need apply to this organism.
Class: Metabolism > Amino acid metabolism

## Lysine biosynthesis, mediated by LysW, 2-aminoadipate => lysine (module M00031, complete in this genome)
1. L-2-Aminoadipate => LysW-gamma-L-alpha-aminoadipate. L-2-Aminoadipate + alpha-Aminoadipate carrier protein LysW + ATP <=> LysW-gamma-L-alpha-aminoadipate + ADP + Orthophosphate (R09775, EC 6.3.2.43). Catalysed by [lysine-biosynthesis-protein LysW]---L-2-aminoadipate ligase: Chy400_0359.
2. LysW-gamma-L-alpha-aminoadipate => LysW-gamma-L-alpha-aminoadipyl 6-phosphate. LysW-gamma-L-alpha-aminoadipate + ATP <=> LysW-gamma-L-alpha-aminoadipyl 6-phosphate + ADP (R09776, EC 2.7.2.17). Catalysed by [amino group carrier protein]-L-2-aminoadipate/L-glutamate 6-kinase: Chy400_1190.
3. LysW-gamma-L-alpha-aminoadipyl 6-phosphate => LysW-gamma-L-alpha-aminoadipate 6-semialdehyde. LysW-gamma-L-alpha-aminoadipyl 6-phosphate + NADPH + H+ <=> LysW-gamma-L-alpha-aminoadipate 6-semialdehyde + NADP+ + Orthophosphate (R09777, EC 1.2.1.103). Catalysed by [amino group carrier protein]-6-phospho-L-2-aminoadipate/5-phospho-L-glutamate reductase: Chy400_0360.
4. LysW-gamma-L-alpha-aminoadipate 6-semialdehyde => LysW-gamma-L-lysine. LysW-gamma-L-alpha-aminoadipate 6-semialdehyde + L-Glutamate <=> LysW-gamma-L-lysine + 2-Oxoglutarate (R09778, EC 2.6.1.118). Catalysed by [amino-group carrier protein]-gamma-(L-lysyl/L-ornithyl)-L-glutamate aminotransferase: Chy400_3943.
5. LysW-gamma-L-lysine => L-Lysine. LysW-gamma-L-lysine + H2O <=> L-Lysine + alpha-Aminoadipate carrier protein LysW (R09779, EC 3.5.1.130). Catalysed by [amino group carrier protein]-lysine/ornithine hydrolase: Chy400_1317.

## Lysine biosynthesis, 2-oxoglutarate => 2-oxoadipate (module M00433, complete in this genome)
1. 2-Oxoglutarate + Acetyl-CoA => (R)-2-Hydroxybutane-1,2,4-tricarboxylate. Acetyl-CoA + H2O + 2-Oxoglutarate <=> (R)-2-Hydroxybutane-1,2,4-tricarboxylate + CoA (R00271, EC 2.3.3.14). Catalysed by homocitrate synthase: Chy400_0353.
2. (R)-2-Hydroxybutane-1,2,4-tricarboxylate <=> (Z)-But-1-ene-1,2,4-tricarboxylate. (R)-2-Hydroxybutane-1,2,4-tricarboxylate <=> (Z)-But-1-ene-1,2,4-tricarboxylate + H2O (R03444, EC 4.2.1.114). Catalysed by methanogen homoaconitase large subunit: Chy400_0354; methanogen homoaconitase small subunit: Chy400_0355.
3. (Z)-But-1-ene-1,2,4-tricarboxylate <=> Homoisocitrate. Homoisocitrate <=> (Z)-But-1-ene-1,2,4-tricarboxylate + H2O (R04371, EC 4.2.1.114). Catalysed by methanogen homoaconitase large subunit: Chy400_0354; methanogen homoaconitase small subunit: Chy400_0355.
- Alternative to steps 2-3: (R)-2-Hydroxybutane-1,2,4-tricarboxylate <=> Homoisocitrate (R09720, EC 4.2.1.114). Catalysed by methanogen homoaconitase large subunit: Chy400_0354; methanogen homoaconitase small subunit: Chy400_0355.
4. Homoisocitrate <=> 2-Oxoadipate. Homoisocitrate + NAD+ <=> 2-Oxoadipate + CO2 + NADH + H+ (R01934, EC 1.1.1.87). Catalysed by homoisocitrate dehydrogenase: Chy400_0356.

## Lysine biosynthesis, succinyl-DAP pathway, aspartate => lysine (module M00016, partly present)
1. L-Aspartate => 4-Phospho-L-aspartate. ATP + L-Aspartate <=> ADP + 4-Phospho-L-aspartate (R00480, EC 2.7.2.4). Catalysed by aspartate kinase: Chy400_2118.
2. 4-Phospho-L-aspartate => L-Aspartate 4-semialdehyde. L-Aspartate 4-semialdehyde + Orthophosphate + NADP+ <=> 4-Phospho-L-aspartate + NADPH + H+ (R02291, EC 1.2.1.11). Catalysed by aspartate-semialdehyde dehydrogenase: Chy400_0231.
3. L-Aspartate 4-semialdehyde => (2S,4S)-4-Hydroxy-2,3,4,5-tetrahydrodipicolinate. L-Aspartate 4-semialdehyde + Pyruvate <=> (2S,4S)-4-Hydroxy-2,3,4,5-tetrahydrodipicolinate + H2O (R10147, EC 4.3.3.7). Catalysed by 4-hydroxy-tetrahydrodipicolinate synthase: Chy400_2121.
4. (2S,4S)-4-Hydroxy-2,3,4,5-tetrahydrodipicolinate => 2,3,4,5-Tetrahydrodipicolinate. 2,3,4,5-Tetrahydrodipicolinate + NAD+ + H2O <=> (2S,4S)-4-Hydroxy-2,3,4,5-tetrahydrodipicolinate + NADH + H+ (R04198, EC 1.17.1.8). Catalysed by 4-hydroxy-tetrahydrodipicolinate reductase: Chy400_1397. Alternatively: 2,3,4,5-Tetrahydrodipicolinate + NADP+ + H2O <=> (2S,4S)-4-Hydroxy-2,3,4,5-tetrahydrodipicolinate + NADPH + H+ (R04199, EC 1.17.1.8). Catalysed by 4-hydroxy-tetrahydrodipicolinate reductase: Chy400_1397.
5. 2,3,4,5-Tetrahydrodipicolinate => N-Succinyl-2-L-amino-6-oxoheptanedioate. Reaction R04365. No gene is listed for this step.
6. N-Succinyl-2-L-amino-6-oxoheptanedioate <=> N-Succinyl-LL-2,6-diaminoheptanedioate. N-Succinyl-LL-2,6-diaminoheptanedioate + 2-Oxoglutarate <=> N-Succinyl-2-L-amino-6-oxoheptanedioate + L-Glutamate (R04475, EC 2.6.1.17). Catalysed by acetylornithine/N-succinyldiaminopimelate aminotransferase: Chy400_2094.
7. N-Succinyl-LL-2,6-diaminoheptanedioate => LL-2,6-Diaminoheptanedioate. N-Succinyl-LL-2,6-diaminoheptanedioate + H2O <=> Succinate + LL-2,6-Diaminoheptanedioate (R02734, EC 3.5.1.18). Catalysed by succinyl-diaminopimelate desuccinylase: Chy400_3590.
8. LL-2,6-Diaminoheptanedioate <=> meso-2,6-Diaminoheptanedioate. Reaction R02735. No gene is listed for this step.
9. meso-2,6-Diaminoheptanedioate => L-Lysine. meso-2,6-Diaminoheptanedioate <=> L-Lysine + CO2 (R00451, EC 4.1.1.20). Catalysed by diaminopimelate decarboxylase: Chy400_0622.

## Further reactions
- meso-2,6-Diaminoheptanedioate => UDP-N-acetylmuramoyl-L-alanyl-gamma-D-glutamyl-meso-2,6-diaminopimelate. ATP + UDP-N-acetylmuramoyl-L-alanyl-D-glutamate + meso-2,6-Diaminoheptanedioate <=> ADP + Orthophosphate + UDP-N-acetylmuramoyl-L-alanyl-gamma-D-glutamyl-meso-2,6-diaminopimelate (R02788, EC 6.3.2.13). Catalysed by UDP-N-acetylmuramoyl-L-alanyl-D-glutamate--2,6-diaminopimelate ligase: Chy400_2522.
- UDP-N-acetylmuramoyl-L-alanyl-gamma-D-glutamyl-meso-2,6-diaminopimelate => UDP-N-acetylmuramoyl-L-alanyl-D-glutamyl-6-carboxy-L-lysyl-D-alanyl-D-alanine. ATP + UDP-N-acetylmuramoyl-L-alanyl-gamma-D-glutamyl-meso-2,6-diaminopimelate + D-Alanyl-D-alanine <=> ADP + Orthophosphate + UDP-N-acetylmuramoyl-L-alanyl-D-glutamyl-6-carboxy-L-lysyl-D-alanyl-D-alanine (R04617, EC 6.3.2.10). Catalysed by Alr-MurF fusion protein: Chy400_1942; UDP-N-acetylmuramoyl-tripeptide--D-alanyl-D-alanine ligase: Chy400_0824.
- L-Homoserine <=> L-Aspartate 4-semialdehyde. L-Homoserine + NAD+ <=> L-Aspartate 4-semialdehyde + NADH + H+ (R01773, EC 1.1.1.3). Catalysed by homoserine dehydrogenase: Chy400_2076, Chy400_3600; bifunctional aspartokinase / homoserine dehydrogenase 1: Chy400_2118.
- L-Homoserine <=> L-Aspartate 4-semialdehyde. L-Homoserine + NADP+ <=> L-Aspartate 4-semialdehyde + NADPH + H+ (R01775, EC 1.1.1.3). Catalysed by homoserine dehydrogenase: Chy400_2076, Chy400_3600; bifunctional aspartokinase / homoserine dehydrogenase 1: Chy400_2118.

## Modules complete in this genome
- Lysine biosynthesis, mediated by LysW, 2-aminoadipate => lysine (M00031)
- Lysine biosynthesis, 2-oxoglutarate => 2-oxoadipate (M00433)
